One subsystem of SRR9205879.asm1 (Gibbons-Lab/2021_microbiome_course_data), a genome-scale metabolic model of an organism or community that the file does not name: 3 reactions and 4 genes.
The model file names no subsystems; reactions are grouped by the subsystem or pathway that their identifiers have in BiGG, VMH, KEGG or MetaCyc, so a group may be only a fragment of its pathway.

1. Dihydrofolate reductase (NAD+), EC 1.5.1.3
   7,8-Dihydrofolate + H+ + NADH → NAD+ + 5,6,7,8-Tetrahydrofolate  (cytosol)
   Genes: k141_14_204

2. Glycine cleavage complex, EC 2.1.2.10
   S Aminomethyldihydrolipoylprotein CH6NS2X + 5,6,7,8-Tetrahydrofolate → Dihydrolipolprotein H2S2X + 5,10-Methylenetetrahydrofolate + Ammonium  (cytosol)
   Genes: k141_38_120 or (k141_38_120 and k141_59_29)

3. FGFT_1
   N1-(5-Phospho-D-ribosyl)glycinamide + H2O + 5,10-Methenyltetrahydrofolate → N2-Formyl-N1-(5-phospho-D-ribosyl)glycinamide + 2 H+ + 5,6,7,8-Tetrahydrofolate  (cytosol)
   Genes: k141_28_15

Subsystem: One carbon pool by folate